# Microbial metabolism in diverse environments - Pyrenophora teres (part 1 of 2)
KEGG pathway pte01120
Organism: Pyrenophora teres (Eukaryotes > Fungi > Ascomycetes > Dothideomycetes)
The steps and any description are KEGG's general ones. This genome's genes are matched to them by orthology.
Class: Pathway map

Pentose phosphate pathway (Pentose phosphate cycle) (module M00004, complete in this genome)
Step 1: beta-D-Glucose 6-phosphate <=> D-Glucono-1,5-lactone 6-phosphate. beta-D-Glucose 6-phosphate + NADP+ <=> D-Glucono-1,5-lactone 6-phosphate + NADPH + H+ (R02736, EC 1.1.1.363, 1.1.1.49). Catalysed by glucose-6-phosphate 1-dehydrogenase: PTT_19468. Alternatively: beta-D-Glucose 6-phosphate + NAD+ <=> D-Glucono-1,5-lactone 6-phosphate + NADH + H+ (R10907, EC 1.1.1.363). Catalysed by glucose-6-phosphate 1-dehydrogenase: PTT_19468.
Step 2: D-Glucono-1,5-lactone 6-phosphate <=> 6-Phospho-D-gluconate. D-Glucono-1,5-lactone 6-phosphate + H2O <=> 6-Phospho-D-gluconate (R02035, EC 3.1.1.31). Catalysed by 6-phosphogluconolactonase: PTT_19121.
Step 3: 6-Phospho-D-gluconate <=> D-Ribulose 5-phosphate. 6-Phospho-D-gluconate + NADP+ <=> D-Ribulose 5-phosphate + CO2 + NADPH + H+ (R01528, EC 1.1.1.44). Catalysed by 6-phosphogluconate dehydrogenase: PTT_13680, PTT_19514. Alternatively: 6-Phospho-D-gluconate + NAD+ <=> D-Ribulose 5-phosphate + CO2 + NADH + H+ (R10221, EC 1.1.1.343). Catalysed by 6-phosphogluconate dehydrogenase: PTT_13680, PTT_19514.
Step 4: D-Ribulose 5-phosphate <=> D-Xylulose 5-phosphate (R01529, EC 5.1.3.1). Catalysed by ribulose-phosphate 3-epimerase: PTT_11244.
Step 5: From the product of step 3: D-Ribulose 5-phosphate <=> D-Ribose 5-phosphate. D-Ribose 5-phosphate <=> D-Ribulose 5-phosphate (R01056, EC 5.3.1.6). Catalysed by ribose 5-phosphate isomerase A: PTT_14921; ribose 5-phosphate isomerase B: PTT_19559.
Step 6: D-Ribose 5-phosphate + D-Xylulose 5-phosphate <=> Sedoheptulose 7-phosphate + D-Glyceraldehyde 3-phosphate. Sedoheptulose 7-phosphate + D-Glyceraldehyde 3-phosphate <=> D-Ribose 5-phosphate + D-Xylulose 5-phosphate (R01641, EC 2.2.1.1). Catalysed by transketolase: PTT_09675.
Step 7: Sedoheptulose 7-phosphate + D-Glyceraldehyde 3-phosphate <=> D-Erythrose 4-phosphate + D-Fructose 6-phosphate (R08575, EC 2.2.1.2). Catalysed by transaldolase: PTT_08465.
Step 8: D-Erythrose 4-phosphate + D-Xylulose 5-phosphate <=> D-Fructose 6-phosphate + D-Glyceraldehyde 3-phosphate. D-Fructose 6-phosphate + D-Glyceraldehyde 3-phosphate <=> D-Erythrose 4-phosphate + D-Xylulose 5-phosphate (R01067, EC 2.2.1.1). Catalysed by transketolase: PTT_09675.
Step 9: D-Fructose 6-phosphate <=> alpha-D-Glucose 6-phosphate. alpha-D-Glucose 6-phosphate <=> D-Fructose 6-phosphate (R13199, EC 5.3.1.9). Catalysed by glucose-6-phosphate isomerase: PTT_15540.
Step 10: alpha-D-Glucose 6-phosphate <=> beta-D-Glucose 6-phosphate (R02739, EC 5.1.3.15, 5.3.1.9). Catalysed by glucose-6-phosphate 1-epimerase: PTT_09598; glucose-6-phosphate isomerase: PTT_15540.

Formaldehyde assimilation, xylulose monophosphate pathway (module M00344, complete in this genome)
Step 1: Formaldehyde <=> Glycerone. D-Xylulose 5-phosphate + Formaldehyde <=> D-Glyceraldehyde 3-phosphate + Glycerone (R01440, EC 2.2.1.3). Catalysed by dihydroxyacetone synthase: PTT_19509.
Step 2: Glycerone <=> Glycerone phosphate. ATP + Glycerone <=> ADP + Glycerone phosphate (R01011, EC 2.7.1.29). Catalysed by triose/dihydroxyacetone kinase / FAD-AMP lyase (cyclizing): PTT_11819, PTT_16801.
Step 3: Glycerone phosphate <=> D-Fructose 1,6-bisphosphate. D-Fructose 1,6-bisphosphate <=> Glycerone phosphate + D-Glyceraldehyde 3-phosphate (R01068, EC 4.1.2.13). Catalysed by fructose-bisphosphate aldolase, class II: PTT_07562, PTT_12279, PTT_13327.
Step 4: D-Fructose 1,6-bisphosphate <=> D-Fructose 6-phosphate. D-Fructose 1,6-bisphosphate + H2O <=> D-Fructose 6-phosphate + Orthophosphate (R00762, EC 3.1.3.11). Catalysed by fructose-1,6-bisphosphatase I: PTT_07091.

Assimilatory sulfate reduction, sulfate => H2S (module M00176, complete in this genome)
Step 1: Sulfate <=> Adenylyl sulfate. ATP + Sulfate <=> Diphosphate + Adenylyl sulfate (R00529, EC 2.7.7.4). Catalysed by sulfate adenylyltransferase: PTT_14204.
Step 2: Adenylyl sulfate <=> 3'-Phosphoadenylyl sulfate. ATP + Adenylyl sulfate <=> ADP + 3'-Phosphoadenylyl sulfate (R00509, EC 2.7.1.25). Catalysed by adenylylsulfate kinase: PTT_19259.
Step 3: 3'-Phosphoadenylyl sulfate <=> Sulfite. Thioredoxin + 3'-Phosphoadenylyl sulfate <=> Thioredoxin disulfide + Sulfite + Adenosine 3',5'-bisphosphate (R02021, EC 1.8.4.8). Catalysed by phosphoadenosine phosphosulfate reductase: PTT_14205.
Step 4: Sulfite <=> Hydrogen sulfide. Hydrogen sulfide + 3 NADP+ + 3 H2O <=> Sulfite + 3 NADPH + 3 H+ (R00858, EC 1.8.1.2). Catalysed by sulfite reductase (NADPH) flavoprotein alpha-component: PTT_17249; sulfite reductase (NADPH) hemoprotein beta-component: PTT_16540.

Assimilatory nitrate reduction, nitrate => ammonia (module M00531, complete in this genome)
Step 1: Nitrate <=> Nitrite. Nitrite + NAD+ + H2O <=> Nitrate + NADH + H+ (R00794, EC 1.7.1.1, 1.7.1.2). Catalysed by nitrate reductase (NAD(P)H): PTT_08192. Alternatively: Nitrite + NADP+ + H2O <=> Nitrate + NADPH + H+ (R00796, EC 1.7.1.2, 1.7.1.3). Catalysed by nitrate reductase (NAD(P)H): PTT_08192.
Step 2: Nitrite <=> Ammonia. Ammonia + 3 NAD+ + 2 H2O <=> Nitrite + 3 NADH + 3 H+ (R00787, EC 1.7.1.4). Catalysed by nitrite reductase (NAD(P)H): PTT_08193. Alternatively: Ammonia + 3 NADP+ + 2 H2O <=> Nitrite + 3 NADPH + 3 H+ (R00789, EC 1.7.1.4). Catalysed by nitrite reductase (NAD(P)H): PTT_08193.

Galacturonate degradation, fungi, galacturonate => glycerol (module M00630, complete in this genome)
Step 1: D-Galacturonate <=> L-Galactonate. L-Galactonate + NADP+ <=> D-Galacturonate + NADPH + H+ (R07676, EC 1.1.1.365, 1.1.1.-). Catalysed by D-galacturonate reductase: PTT_12088; D-galacturonate reductase: PTT_19219. Alternatively: L-Galactonate + NAD+ <=> D-Galacturonate + NADH + H+ (R10565, EC 1.1.1.-). Catalysed by D-galacturonate reductase: PTT_12088.
Step 2: L-Galactonate <=> 2-Dehydro-3-deoxy-L-galactonate. L-Galactonate <=> 2-Dehydro-3-deoxy-L-galactonate + H2O (R10532, EC 4.2.1.146). Catalysed by L-galactonate dehydratase: PTT_15544.
Step 3: 2-Dehydro-3-deoxy-L-galactonate <=> L-Glyceraldehyde. 2-Dehydro-3-deoxy-L-galactonate <=> Pyruvate + L-Glyceraldehyde (R10550, EC 4.1.2.54). Catalysed by L-threo-3-deoxy-hexylosonate aldolase: PTT_12089.
Step 4: L-Glyceraldehyde <=> Glycerol. L-Glyceraldehyde + NADPH + H+ <=> Glycerol + NADP+ (R10563, EC 1.1.1.372). Catalysed by L-glyceraldehyde reductase: PTT_13265.

Reductive pentose phosphate cycle (Calvin cycle) (module M00165, partly present)
Step 1: CO2 + D-Ribulose 1,5-bisphosphate <=> 3-Phospho-D-glycerate. Reaction R00024. No gene is listed for this step.
Step 2: 3-Phospho-D-glycerate <=> 3-Phospho-D-glyceroyl phosphate. ATP + 3-Phospho-D-glycerate <=> ADP + 3-Phospho-D-glyceroyl phosphate (R01512, EC 2.7.2.3). Catalysed by phosphoglycerate kinase: PTT_09362.
Step 3: 3-Phospho-D-glyceroyl phosphate <=> D-Glyceraldehyde 3-phosphate. D-Glyceraldehyde 3-phosphate + Orthophosphate + NAD+ <=> 3-Phospho-D-glyceroyl phosphate + NADH + H+ (R01061, EC 1.2.1.12). Catalysed by glyceraldehyde 3-phosphate dehydrogenase (phosphorylating): PTT_13890.
Step 4: D-Glyceraldehyde 3-phosphate <=> Glycerone phosphate (R01015, EC 5.3.1.1). Catalysed by triosephosphate isomerase (TIM): PTT_09480, PTT_15400.
Step 5: D-Glyceraldehyde 3-phosphate + Glycerone phosphate <=> D-Fructose 1,6-bisphosphate. Reaction R01068 (PTT_07562, PTT_12279, PTT_13327), as in step 3 of module M00344.
Step 6: D-Fructose 1,6-bisphosphate <=> D-Fructose 6-phosphate. Reaction R00762 (PTT_07091), as in step 4 of module M00344.
Step 7: D-Fructose 6-phosphate + D-Glyceraldehyde 3-phosphate <=> D-Erythrose 4-phosphate + D-Xylulose 5-phosphate. Reaction R01067 (PTT_09675), as in step 8 of module M00004.
Step 8: D-Erythrose 4-phosphate + Glycerone phosphate <=> Sedoheptulose 1,7-bisphosphate. Sedoheptulose 1,7-bisphosphate <=> Glycerone phosphate + D-Erythrose 4-phosphate (R01829, EC 4.1.2.13). Catalysed by fructose-bisphosphate aldolase, class II: PTT_07562, PTT_12279, PTT_13327.
Step 9: From the product of step 7: D-Erythrose 4-phosphate + D-Fructose 6-phosphate <=> Sedoheptulose 7-phosphate + D-Glyceraldehyde 3-phosphate. Reaction R08575 (PTT_08465), as in step 7 of module M00004.
Step 10: From the product of step 8: Sedoheptulose 1,7-bisphosphate <=> Sedoheptulose 7-phosphate. Sedoheptulose 1,7-bisphosphate + H2O <=> Sedoheptulose 7-phosphate + Orthophosphate (R01845, EC 3.1.3.37). Catalysed by sedoheptulose-bisphosphatase: PTT_10142.
Step 11: Sedoheptulose 7-phosphate + D-Glyceraldehyde 3-phosphate <=> D-Ribose 5-phosphate + D-Xylulose 5-phosphate. Reaction R01641 (PTT_09675), as in step 6 of module M00004.
Step 12: D-Ribose 5-phosphate <=> D-Ribulose 5-phosphate. Reaction R01056 (PTT_14921, PTT_19559), as in step 5 of module M00004.
Step 13: From the product of step 11: D-Xylulose 5-phosphate <=> D-Ribulose 5-phosphate. Reaction R01529 (PTT_11244), as in step 4 of module M00004.
Step 14: D-Ribulose 5-phosphate <=> D-Ribulose 1,5-bisphosphate. Reaction R01523. No gene is listed for this step.

C4-dicarboxylic acid cycle, phosphoenolpyruvate carboxykinase type (module M00170, partly present)
Step 1: Phosphoenolpyruvate <=> Oxaloacetate. Reaction R00345. No gene is listed for this step.
Step 2: Oxaloacetate <=> L-Aspartate. L-Aspartate + 2-Oxoglutarate <=> Oxaloacetate + L-Glutamate (R00355, EC 2.6.1.1). Catalysed by aspartate aminotransferase, cytoplasmic: PTT_08812; aspartate aminotransferase, mitochondrial: PTT_15769.
Step 3: L-Aspartate <=> Oxaloacetate. Reaction R00355 (PTT_08812, PTT_15769), as in step 2 of module M00170.
Step 4: Oxaloacetate <=> Phosphoenolpyruvate. ATP + Oxaloacetate <=> ADP + Phosphoenolpyruvate + CO2 (R00341, EC 4.1.1.49). Catalysed by phosphoenolpyruvate carboxykinase (ATP): PTT_15515.

Further reactions
* Acetyl-CoA <=> Malonyl-CoA. ATP + Acetyl-CoA + HCO3- <=> ADP + Orthophosphate + Malonyl-CoA (R00742, EC 6.4.1.2). Catalysed by acetyl-CoA carboxylase / biotin carboxylase 1: PTT_13990.
* 3-Hydroxypropionyl-CoA <=> Propenoyl-CoA. 3-Hydroxypropionyl-CoA <=> Propenoyl-CoA + H2O (R03045, EC 4.2.1.17). Catalysed by enoyl-CoA hydratase: PTT_07039, PTT_08706.
* Succinate <=> Fumarate. Quinone + Succinate <=> Hydroquinone + Fumarate (R02164, EC 1.3.5.1). Catalysed by succinate dehydrogenase (ubiquinone) flavoprotein subunit: PTT_03506, PTT_15756; succinate dehydrogenase (ubiquinone) iron-sulfur subunit: PTT_14436; succinate dehydrogenase (ubiquinone) cytochrome b560 subunit: PTT_14754; succinate dehydrogenase (ubiquinone) membrane anchor subunit: PTT_07579.
* Fumarate <=> (S)-Malate. (S)-Malate <=> Fumarate + H2O (R01082, EC 4.2.1.2). Catalysed by fumarate hydratase, class II: PTT_14232.
* Crotonoyl-CoA <=> (S)-3-Hydroxybutanoyl-CoA. (S)-3-Hydroxybutanoyl-CoA <=> Crotonoyl-CoA + H2O (R03026, EC 4.2.1.17). Catalysed by enoyl-CoA hydratase: PTT_07039, PTT_08706.
* Acetoacetyl-CoA <=> Acetyl-CoA. 2 Acetyl-CoA <=> CoA + Acetoacetyl-CoA (R00238, EC 2.3.1.9). Catalysed by acetyl-CoA C-acetyltransferase: PTT_11734, PTT_13196.
* Pyruvate <=> Oxaloacetate. ATP + Pyruvate + HCO3- <=> ADP + Orthophosphate + Oxaloacetate (R00344, EC 6.4.1.1). Catalysed by pyruvate carboxylase: PTT_00383.
* Oxaloacetate <=> (S)-Malate. (S)-Malate + NAD+ <=> Oxaloacetate + NADH + H+ (R00342, EC 1.1.1.37). Catalysed by malate dehydrogenase: PTT_04395, PTT_16268.
* 2-Oxoglutarate <=> Isocitrate. Isocitrate + NADP+ <=> 2-Oxoglutarate + CO2 + NADPH + H+ (R00267, EC 1.1.1.42). Catalysed by isocitrate dehydrogenase: PTT_07502.
* Isocitrate <=> cis-Aconitate. Isocitrate <=> cis-Aconitate + H2O (R01900, EC 4.2.1.3). Catalysed by aconitate hydratase: PTT_12864.
* cis-Aconitate <=> Citrate. Citrate <=> cis-Aconitate + H2O (R01325, EC 4.2.1.3). Catalysed by aconitate hydratase: PTT_12864.
* Citrate <=> Acetyl-CoA. ATP + Citrate + CoA <=> ADP + Orthophosphate + Acetyl-CoA + Oxaloacetate (R00352, EC 2.3.3.8). Catalysed by ATP citrate (pro-S)-lyase: PTT_18620, PTT_18621.
* 2-Oxoglutarate + Acetyl-CoA <=> (R)-2-Hydroxybutane-1,2,4-tricarboxylate. Acetyl-CoA + H2O + 2-Oxoglutarate <=> (R)-2-Hydroxybutane-1,2,4-tricarboxylate + CoA (R00271, EC 2.3.3.14). Catalysed by homocitrate synthase: PTT_15621.
* (R)-2-Hydroxybutane-1,2,4-tricarboxylate <=> (Z)-But-1-ene-1,2,4-tricarboxylate. (R)-2-Hydroxybutane-1,2,4-tricarboxylate <=> (Z)-But-1-ene-1,2,4-tricarboxylate + H2O (R03444, EC 4.2.1.-). Catalysed by homoaconitase: PTT_12730.
* (Z)-But-1-ene-1,2,4-tricarboxylate <=> Homoisocitrate. Homoisocitrate <=> (Z)-But-1-ene-1,2,4-tricarboxylate + H2O (R04371, EC 4.2.1.36). Catalysed by homoaconitate hydratase: PTT_19520.
* Homoisocitrate <=> 2-Oxoadipate. Homoisocitrate + NAD+ <=> 2-Oxoadipate + CO2 + NADH + H+ (R01934, EC 1.1.1.87). Catalysed by homoisocitrate dehydrogenase: PTT_19273.
* Oxaloacetate + Acetyl-CoA <=> Citrate. Citrate + CoA <=> Acetyl-CoA + H2O + Oxaloacetate (R00351, EC 2.3.3.1, 2.3.3.5). Catalysed by citrate synthase: PTT_16454; 2-methylcitrate synthase: PTT_15243.
* Isocitrate <=> Oxalosuccinate. Isocitrate + NADP+ <=> Oxalosuccinate + NADPH + H+ (R01899, EC 1.1.1.42). Catalysed by isocitrate dehydrogenase: PTT_07502.
* Oxalosuccinate <=> 2-Oxoglutarate. Oxalosuccinate <=> 2-Oxoglutarate + CO2 (R00268, EC 1.1.1.42). Catalysed by isocitrate dehydrogenase: PTT_07502.
* 2-Oxoglutarate <=> L-Glutamate. L-Glutamate + NADP+ + H2O <=> 2-Oxoglutarate + Ammonia + NADPH + H+ (R00248, EC 1.4.1.4). Catalysed by glutamate dehydrogenase (NADP+): PTT_11088.
* 5-Oxopentanoate <=> Glutarate. 5-Oxopentanoate + NAD+ + H2O <=> Glutarate + NADH + H+ (R02401, EC 1.2.1.20). Catalysed by succinate-semialdehyde dehydrogenase / glutarate-semialdehyde dehydrogenase: PTT_13228.
* Glutaryl-CoA <=> Crotonoyl-CoA. Glutaryl-CoA + Electron-transferring flavoprotein <=> Crotonoyl-CoA + Reduced electron-transferring flavoprotein + CO2 (R02488, EC 1.3.8.6). Catalysed by glutaryl-CoA dehydrogenase: PTT_07068.
* Glycine <=> L-Serine. 5,10-Methylenetetrahydrofolate + Glycine + H2O <=> Tetrahydrofolate + L-Serine (R00945, EC 2.1.2.1). Catalysed by glycine hydroxymethyltransferase: PTT_16353, PTT_16479.
* L-Serine <=> Hydroxypyruvate. L-Serine + Glyoxylate <=> Hydroxypyruvate + Glycine (R00588, EC 2.6.1.45). Catalysed by alanine-glyoxylate transaminase / serine-glyoxylate transaminase / serine-pyruvate transaminase: PTT_19689.
* Hydroxypyruvate <=> D-Glycerate. D-Glycerate + NAD+ <=> Hydroxypyruvate + NADH + H+ (R01388, EC 1.1.1.26, 1.1.1.81). Catalysed by glyoxylate reductase: PTT_18300; glyoxylate/hydroxypyruvate reductase: PTT_17661.
* 2-Phospho-D-glycerate <=> Phosphoenolpyruvate. 2-Phospho-D-glycerate <=> Phosphoenolpyruvate + H2O (R00658, EC 4.2.1.11). Catalysed by enolase 1/2/3: PTT_06862.
* 5-Carboxy-2-pentenoyl-CoA <=> (3S)-3-Hydroxyadipyl-CoA. 5-Carboxy-2-pentenoyl-CoA + H2O <=> (3S)-3-Hydroxyadipyl-CoA (R06942, EC 4.2.1.17). Catalysed by enoyl-CoA hydratase: PTT_07039, PTT_08706.
* (3S)-3-Hydroxyadipyl-CoA <=> 3-Oxoadipyl-CoA. (3S)-3-Hydroxyadipyl-CoA + NAD+ <=> 3-Oxoadipyl-CoA + NADH + H+ (R06941, EC 1.1.1.157). Catalysed by 3-hydroxybutyryl-CoA dehydrogenase: PTT_08712.
* Pyruvate <=> L-Alanine. L-Alanine + 2-Oxoglutarate <=> Pyruvate + L-Glutamate (R00258, EC 2.6.1.2). Catalysed by alanine transaminase: PTT_10298.
* Acetate <=> Acetyl phosphate. ATP + Acetate <=> ADP + Acetyl phosphate (R00315, EC 2.7.2.1). Catalysed by acetate kinase: PTT_11523.
* Acetate <=> Acetyl-CoA. ATP + Acetate + CoA <=> AMP + Diphosphate + Acetyl-CoA (R00235, EC 6.2.1.1). Catalysed by acetyl-CoA synthetase: PTT_15236.
* Formate + Tetrahydrofolate <=> 10-Formyltetrahydrofolate. Tetrahydrofolate + Formate + ATP <=> ADP + Orthophosphate + 10-Formyltetrahydrofolate (R00943, EC 6.3.4.3). Catalysed by methylenetetrahydrofolate dehydrogenase (NADP+) / methenyltetrahydrofolate cyclohydrolase / formyltetrahydrofolate synthetase: PTT_13570.
* 10-Formyltetrahydrofolate <=> 5,10-Methenyltetrahydrofolate. 5,10-Methenyltetrahydrofolate + H2O <=> 10-Formyltetrahydrofolate + H+ (R01655, EC 3.5.4.9). Catalysed by methylenetetrahydrofolate dehydrogenase (NADP+) / methenyltetrahydrofolate cyclohydrolase / formyltetrahydrofolate synthetase: PTT_13570.
* 5,10-Methenyltetrahydrofolate <=> 5,10-Methylenetetrahydrofolate. 5,10-Methylenetetrahydrofolate + NADP+ <=> 5,10-Methenyltetrahydrofolate + NADPH (R01220, EC 1.5.1.5). Catalysed by methylenetetrahydrofolate dehydrogenase (NADP+) / methenyltetrahydrofolate cyclohydrolase / formyltetrahydrofolate synthetase: PTT_13570.
* (2R)-3-Sulfolactate <=> 3-Sulfopyruvate. (2R)-3-Sulfolactate + NAD+ <=> 3-Sulfopyruvate + NADH + H+ (R07136, EC 1.1.1.37). Catalysed by malate dehydrogenase: PTT_04395, PTT_16268.
* D-Galactonate <=> 2-Dehydro-3-deoxy-D-galactonate. D-Galactonate <=> 2-Dehydro-3-deoxy-D-galactonate + H2O (R03033, EC 4.2.1.6). Catalysed by galactonate dehydratase: PTT_14654.
* L-Aspartate <=> 4-Phospho-L-aspartate. ATP + L-Aspartate <=> ADP + 4-Phospho-L-aspartate (R00480, EC 2.7.2.4). Catalysed by aspartate kinase: PTT_10886, PTT_12216.
* 4-Phospho-L-aspartate <=> L-Aspartate 4-semialdehyde. L-Aspartate 4-semialdehyde + Orthophosphate + NADP+ <=> 4-Phospho-L-aspartate + NADPH + H+ (R02291, EC 1.2.1.11). Catalysed by aspartate-semialdehyde dehydrogenase: PTT_16391.
* 3-Oxopropanoate <=> Acetyl-CoA. 3-Oxopropanoate + CoA + NAD+ <=> Acetyl-CoA + CO2 + NADH + H+ (R00705, EC 1.2.1.18, 1.2.1.27). Catalysed by malonate-semialdehyde dehydrogenase (acetylating) / methylmalonate-semialdehyde dehydrogenase: PTT_03529.
* 3-Oxopropanoate <=> Acetyl-CoA. 3-Oxopropanoate + CoA + NADP+ <=> Acetyl-CoA + CO2 + NADPH + H+ (R00706, EC 1.2.1.18). Catalysed by malonate-semialdehyde dehydrogenase (acetylating) / methylmalonate-semialdehyde dehydrogenase: PTT_03529.
* D-Fructose 6-phosphate <=> D-Fructose 1,6-bisphosphate. ATP + D-Fructose 6-phosphate <=> ADP + D-Fructose 1,6-bisphosphate (R00756, EC 2.7.1.11). Catalysed by 6-phosphofructokinase 1: PTT_14581.
* (S)-Malate <=> Pyruvate + CO2. (S)-Malate + NADP+ <=> Pyruvate + CO2 + NADPH + H+ (R00216, EC 1.1.1.40). Catalysed by malate dehydrogenase (oxaloacetate-decarboxylating)(NADP+): PTT_05114.
* Catechol <=> cis,cis-Muconate. Catechol + Oxygen <=> cis,cis-Muconate (R00817, EC 1.13.11.1). Catalysed by catechol 1,2-dioxygenase: PTT_12394, PTT_18719.
* 2-Methylcitrate <=> (Z)-But-2-ene-1,2,3-tricarboxylate. 2-Methylcitrate <=> (Z)-But-2-ene-1,2,3-tricarboxylate + H2O (R04424, EC 4.2.1.79). Catalysed by 2-methylcitrate dehydratase: PTT_12822.
* Acetaldehyde <=> Acetate. Acetaldehyde + NAD+ + H2O <=> Acetate + NADH + H+ (R00710, EC 1.2.1.3). Catalysed by aldehyde dehydrogenase (NAD+): PTT_01935, PTT_07535, PTT_13760, PTT_15834, PTT_19133, PTT_20217.
* Ethylene oxide <=> Ethylene glycol. Ethylene oxide + H2O <=> Ethylene glycol (R05842, EC 3.3.2.10). Catalysed by soluble epoxide hydrolase / lipid-phosphate phosphatase: PTT_11179, PTT_13711.
* Glycolate <=> Glyoxylate. Glycolate + NADP+ <=> Glyoxylate + NADPH + H+ (R00465, EC 1.1.1.79). Catalysed by glyoxylate/hydroxypyruvate reductase: PTT_17661.
* Glycolate <=> Glyoxylate. Glycolate + Oxygen <=> Glyoxylate + Hydrogen peroxide (R00475, EC 1.1.3.15). Catalysed by (S)-2-hydroxy-acid oxidase: PTT_16815.
* Glycolate <=> Glyoxylate. Glycolate + NAD+ <=> Glyoxylate + NADH + H+ (R00717, EC 1.1.1.26). Catalysed by glyoxylate reductase: PTT_18300.
* 3-Hydroxypropanoate <=> 3-Oxopropanoate. 3-Hydroxypropanoate + NAD+ <=> 3-Oxopropanoate + NADH + H+ (R01608, EC 1.1.1.59). Catalysed by 3-hydroxyisobutyrate/3-hydroxypropionate dehydrogenase: PTT_14929, PTT_17331, PTT_18754.
* Succinate <=> Succinyl-CoA. ITP + Succinate + CoA <=> IDP + Orthophosphate + Succinyl-CoA (R00727, EC 6.2.1.4). Catalysed by succinyl-CoA synthetase alpha subunit: PTT_09097, PTT_17669; succinyl-CoA synthetase beta subunit: PTT_19429.
* Fumarate + Acetoacetate <=> 4-Fumarylacetoacetate. Acetoacetate + Fumarate <=> 4-Fumarylacetoacetate + H2O (R01364, EC 3.7.1.2). Catalysed by fumarylacetoacetase: PTT_19144, PTT_20199.
* (S)-Malate <=> Glyoxylate. (S)-Malate + CoA <=> Acetyl-CoA + H2O + Glyoxylate (R00472, EC 2.3.3.9). Catalysed by malate synthase: PTT_16469.
* Pyruvate <=> Phosphoenolpyruvate. ATP + Pyruvate <=> ADP + Phosphoenolpyruvate (R00200, EC 2.7.1.40). Catalysed by pyruvate kinase: PTT_11683.
* Pyruvate <=> Acetyl-CoA. Pyruvate + CoA + NAD+ <=> Acetyl-CoA + CO2 + NADH + H+ (R00209, EC 1.2.1.104). Catalysed by pyruvate dehydrogenase E1 component subunit alpha: PTT_12165; pyruvate dehydrogenase E1 component subunit beta: PTT_11274; dihydrolipoyl dehydrogenase: PTT_17931; pyruvate dehydrogenase E2 component (dihydrolipoyllysine-residue acetyltransferase): PTT_07156.
* Pyruvate + Succinate semialdehyde <=> 2,4-Dihydroxyhept-2-enedioate. Succinate semialdehyde + Pyruvate <=> 2,4-Dihydroxyhept-2-enedioate (R01647, EC 4.1.2.52). Catalysed by 4-hydroxy-2-oxoheptanedioate aldolase: PTT_07683.
* Succinate semialdehyde <=> Succinate. Succinate semialdehyde + NAD+ + H2O <=> Succinate + NADH + H+ (R00713, EC 1.2.1.16). Catalysed by succinate-semialdehyde dehydrogenase / glutarate-semialdehyde dehydrogenase: PTT_13228.
* Succinate semialdehyde <=> Succinate. Succinate semialdehyde + NADP+ + H2O <=> Succinate + NADPH + H+ (R00714, EC 1.2.1.16, 1.2.1.79). Catalysed by succinate-semialdehyde dehydrogenase / glutarate-semialdehyde dehydrogenase: PTT_13228.
* (S)-3-Hydroxybutanoyl-CoA <=> Acetoacetyl-CoA. (S)-3-Hydroxybutanoyl-CoA + NADP+ <=> Acetoacetyl-CoA + NADPH + H+ (R01976, EC 1.1.1.157). Catalysed by 3-hydroxybutyryl-CoA dehydrogenase: PTT_08712.
* 4-Methylcatechol <=> 3-Methyl-cis,cis-hexadienedioate. 4-Methylcatechol + Oxygen <=> 3-Methyl-cis,cis-hexadienedioate (R05299, EC 1.13.11.1). Catalysed by catechol 1,2-dioxygenase: PTT_12394, PTT_18719.
* L-Glutamate <=> L-Glutamine. 2 L-Glutamate + NAD+ <=> L-Glutamine + 2-Oxoglutarate + NADH + H+ (R00093, EC 1.4.1.14). Catalysed by glutamate synthase (NADH): PTT_08692.
* L-Glutamate <=> 2-Oxoglutarate. L-Glutamate + NAD+ + H2O <=> 2-Oxoglutarate + Ammonia + NADH + H+ (R00243, EC 1.4.1.2). Catalysed by glutamate dehydrogenase: PTT_07243.
* 2-Oxoglutarate <=> Succinyl-CoA. 2-Oxoglutarate + CoA + NAD+ <=> Succinyl-CoA + CO2 + NADH + H+ (R08549, EC 1.2.1.105). Catalysed by 2-oxoglutarate dehydrogenase E1 component: PTT_07092; dihydrolipoyl dehydrogenase: PTT_17931; 2-oxoglutarate dehydrogenase E2 component (dihydrolipoamide succinyltransferase): PTT_17481.
* L-Glutamate <=> 4-Aminobutanoate. L-Glutamate <=> 4-Aminobutanoate + CO2 (R00261, EC 4.1.1.15). Catalysed by glutamate decarboxylase: PTT_08052, PTT_09720, PTT_10362.
* 4-Aminobutanoate <=> Succinate semialdehyde. 4-Aminobutanoate + 2-Oxoglutarate <=> Succinate semialdehyde + L-Glutamate (R01648, EC 2.6.1.19). Catalysed by 4-aminobutyrate aminotransferase: PTT_11058; 4-aminobutyrate aminotransferase / (S)-3-amino-2-methylpropionate transaminase: PTT_06674.
* L-Glutamate <=> L-Glutamyl-tRNA(Glu). tRNA(Glu) + L-Glutamate + ATP <=> L-Glutamyl-tRNA(Glu) + Diphosphate + AMP (R05578, EC 6.1.1.17). Catalysed by glutamyl-tRNA synthetase: PTT_09642, PTT_13631.
* (S)-4-Amino-5-oxopentanoate <=> 5-Aminolevulinate. 5-Aminolevulinate <=> (S)-4-Amino-5-oxopentanoate (R02272, EC 5.4.3.8). Catalysed by glutamate-1-semialdehyde 2,1-aminomutase: PTT_01400.
* 5-Aminolevulinate <=> Porphobilinogen. 2 5-Aminolevulinate <=> Porphobilinogen + 2 H2O (R00036, EC 4.2.1.24). Catalysed by porphobilinogen synthase: PTT_18202.
* Porphobilinogen <=> Hydroxymethylbilane. 4 Porphobilinogen + H2O <=> Hydroxymethylbilane + 4 Ammonia (R00084, EC 2.5.1.61). Catalysed by hydroxymethylbilane synthase: PTT_19919.
* Hydroxymethylbilane <=> Uroporphyrinogen III. Hydroxymethylbilane <=> Uroporphyrinogen III + H2O (R03165, EC 4.2.1.75). Catalysed by uroporphyrinogen-III synthase: PTT_14692.
* Uroporphyrinogen III <=> Precorrin 2. 2 S-Adenosyl-L-methionine + Uroporphyrinogen III <=> 2 S-Adenosyl-L-homocysteine + Precorrin 2 (R03194, EC 2.1.1.107). Catalysed by uroporphyrin-III C-methyltransferase: PTT_11673.
* Precorrin 2 <=> Sirohydrochlorin. Precorrin 2 + NAD+ <=> Sirohydrochlorin + NADH + H+ (R03947, EC 1.3.1.76). Catalysed by precorrin-2 dehydrogenase / sirohydrochlorin ferrochelatase: PTT_11930.
